Inorganic Ion Transport and Metabolism in an organism or community that the file does not name
Subsystem of PS_utrecht_gapfilled_RCH2-oxoglutarate (NJPBioInfoProjects/bf768_final_project_psimiae_database), a genome-scale metabolic model of an organism or community that the file does not name. It holds 4 reactions.
The model file names no subsystems; reactions are grouped by the subsystem or pathway that their identifiers have in BiGG, VMH, KEGG or MetaCyc, so a group may be only a fragment of its pathway.

- H2O [cytosol] + ATP [cytosol] + Mg [extracellular space] -> ADP [cytosol] + Phosphate [cytosol] + H+ [cytosol] + Mg [cytosol]. Mg2+-importing ATPase (EC 3.6.3.2), no gene assigned. MetaNetX MNXR101505.
- H2O [cytosol] + ATP [cytosol] + fe3 [extracellular space] -> ADP [cytosol] + Phosphate [cytosol] + H+ [cytosol] + fe3 [cytosol]. ATP phosphohydrolase (ferric-ion-transporting) (EC 3.6.3.30), no gene assigned. Rhea 12333; MetaNetX MNXR99525.
- Enterobactin + fe3 -> Fe-enterochlin in the extracellular space. enterobactin Fe(III) binding (spontaneous), no gene assigned. MetaNetX MNXR135812.
- H+ [cytosol] + Co2+ [extracellular space] -> H+ [extracellular space] + Co2+ [cytosol]. cobalt (Co+2) transport out via proton antiport (periplasm), no gene assigned. MetaNetX MNXR96820.